Alanine, aspartate and glutamate metabolism in Dolosigranulum pigrum
Subsystem of 29394.120 (emmamglass/ProbioticsAndWomensHealth), a genome-scale metabolic model of Dolosigranulum pigrum. It holds 12 reactions and 15 genes.
The model file names no subsystems; reactions are grouped by the subsystem or pathway that their identifiers have in BiGG, VMH, KEGG or MetaCyc, so a group may be only a fragment of its pathway.
Gene identifiers with a prefix, such as dpm:FNV33_06045, appear to be sequence matches in KEGG and can belong to other species.

reaction | equation | compartment | EC | gene rule | PMID
rxn00503_c: (S)-1-Pyrroline-5-Carboxylate:Nad+ Oxidoreductase | 1-Pyrroline-5-carboxylate + 2 H2O + NAD ⇌ NADH + L-Glutamate + H+ | cytosol | 1.5.1.12 | - | -
rxn27887_c: Glutamate Dehydrogenase 2 | L-Glutamate + H2O + NADP ⇌ 2-Oxoglutarate + NADPH + NH3 + H+ | cytosol | 1.4.1.3, 1.4.1.4 | dpm:FNV33_06045 | -
rxn38029_c: ALT | 2-Oxoglutarate + L-Alanine ⇌ Pyruvate + L-Glutamate | cytosol | 2.6.1.2 | mos:AXE82_09170 | -
rxn00278_c: L-Alanine:NAD+ oxidoreductase (deaminating) | L-Alanine + H2O + NAD ⇌ NADH + NH3 + Pyruvate + H+ | cytosol | 1.4.1.1 | dpm:FNV33_06795 | -
rxn32371_c: Glucosamine--Fructose-6-Phosphate Aminotransferase (Isomerizing) | L-Glutamine + D-fructose-6-phosphate ⇌ L-Glutamate + D-Glucosamine phosphate | cytosol | 2.6.1.16 | lfb:C1X05_09295 or dpm:FNV33_03680 | -
rxn19836_c: Glutamate-Ammonia Ligase | ATP + NH3 + L-Glutamate → ADP + Phosphate + L-Glutamine + H+ | cytosol | 6.3.1.2 | dpm:FNV33_06180 | -
rxn30680_c: GLUN | H2O + L-Glutamine → NH3 + L-Glutamate | cytosol | 3.5.1.2, 3.5.1.38, 6.3.5.4 | haxi:HAALTHF_04080n or aamy:GFC30_1133 | -
rxn38046_c: AS | H2O + ATP + L-Aspartate + L-Glutamine → PPi + AMP + L-Glutamate + 2 H+ + L-Asparagine | cytosol | 6.3.5.4 | dpm:FNV33_05260 | -
rxn30618_c: ASNN | L-Asparagine + H2O → NH3 + L-Aspartate | cytosol | 3.5.1.1, 3.5.1.38 | ftm:FTM_1406 or lec:LGMK_02530 or dpm:FNV33_05250 | -
rxn00348_c: Aspartate Racemase | L-Aspartate ⇌ D-Aspartate | cytosol | 5.1.1.13 | dpm:FNV33_00960 | -
rxn00347_c: L-Aspartate ammonia-lyase | L-Aspartate ⇌ NH3 + Fumarate | cytosol | 3.5.1.38, 4.3.1.1 | caby:Cabys_2095 | -
rxn00279_c: L-Aspartate 4-Carboxy-Lyase (L-Alanine-Forming) | L-Aspartate + H+ → CO2 + L-Alanine | cytosol | 4.1.1.12 | dpm:FNV33_08145 | -